A KEGG organism pathway
Organism: Daphnia magna (water flea) (Eukaryotes > Animals > other Arthropods > Crustaceans) (part 2 of 2)
Genes are placed on KEGG's reference pathway by orthology. The organism may not use every step.

Further reactions:
  1,2-Diacyl-sn-glycerol <=> Phosphatidate. Phosphatidate + H2O <=> 1,2-Diacyl-sn-glycerol + Orthophosphate (R02239, EC 3.1.3.4). Catalysed by phospholipid phosphatase: 116925511, 116926244, 116928592; phosphatidate phosphatase LPIN: Lpin (116926781); diacylglycerol diphosphate phosphatase / phosphatidate phosphatase: 116926664.
  Phosphatidylserine <=> Phosphatidylethanolamine. Phosphatidylserine <=> Phosphatidylethanolamine + CO2 (R02055, EC 4.1.1.65). Catalysed by phosphatidylserine decarboxylase: 116929848, 123475443.
  Phosphatidylethanolamine <=> Phosphatidate. Phosphatidylethanolamine + H2O <=> Ethanolamine + Phosphatidate (R02051, EC 3.1.4.4). Catalysed by phospholipase D1/2: Pld (116925040); phospholipase D3/4: 116928557.
  Phosphatidate <=> CDP-diacylglycerol. CTP + Phosphatidate <=> Diphosphate + CDP-diacylglycerol (R01799, EC 2.7.7.41). Catalysed by phosphatidate cytidylyltransferase: Cds (116935316).
  Phosphatidylcholine <=> Phosphatidate. Phosphatidylcholine + H2O <=> Phosphatidate + Choline (R01310, EC 3.1.4.4). Catalysed by phospholipase D1/2: Pld; phospholipase D3/4: 116928557.
  Phosphatidate <=> 1-Acyl-sn-glycerol 3-phosphate. Phosphatidate + CoA <=> 1-Acyl-sn-glycerol 3-phosphate + Acyl-CoA (R02241, EC 2.3.1.51). Catalysed by lysophosphatidate acyltransferase: 116926169; lysophospholipid acyltransferase 1/2: oys (116916300); lysophosphatidic acid acyltransferase / lysophosphatidylinositol acyltransferase: 116924730, 116924731, 116924732; lysophosphatidiate acyltransferase: 116922063.
  1,2-Diacyl-sn-glycerol <=> Phosphatidate. ATP + 1,2-Diacyl-sn-glycerol <=> ADP + Phosphatidate (R02240, EC 2.7.1.107). Catalysed by diacylglycerol kinase (ATP): 116921247, Dgk (116922611), 116930207, Dgkepsilon (116932011), 116935926, 116936210, 123469417.
  Links Triacylglycerol and 1,2-Diacyl-sn-glycerol. Triacylglycerol + CoA <=> 1,2-Diacyl-sn-glycerol + Acyl-CoA (R02251, EC 2.3.1.20). Catalysed by diacylglycerol O-acyltransferase 1: 116919682.
  Phosphatidylcholine <=> (9Z,12Z,15Z)-Octadecatrienoic acid. Phosphatidylcholine + H2O <=> 1-Acyl-sn-glycero-3-phosphocholine + (9Z,12Z,15Z)-Octadecatrienoic acid (R07859, EC 3.1.1.4). Catalysed by secretory phospholipase A2: 116919118, 116923023, 116927855, 116928046, 116932289, 116932318, 123466303; calcium-independent phospholipase A2: iPLA2-VIA (116925314).
  Phosphatidylethanolamine <=> 1,2-Diacyl-sn-glycerol. Phosphatidylethanolamine + H2O <=> 1,2-Diacyl-sn-glycerol + Ethanolamine phosphate (R02052, EC 3.1.4.62). Catalysed by sphingomyelin synthase / ceramide phosphoethanolamine synthase / phosphatidylethanolamine phospholipase C: 116930972; ceramide phosphoethanolamine synthase / phosphatidylethanolamine phospholipase C: 116919807.
  Phosphatidylethanolamine <=> 1,2-Diacyl-sn-glycerol. CDP-ethanolamine + 1,2-Diacyl-sn-glycerol <=> CMP + Phosphatidylethanolamine (R02057, EC 2.7.8.1). Catalysed by ethanolaminephosphotransferase: 116929586; choline/ethanolamine phosphotransferase: bbc (116919957).
  Phosphatidylserine <=> Phosphatidylethanolamine. Phosphatidylethanolamine + L-Serine <=> Phosphatidylserine + Ethanolamine (R07376, EC 2.7.8.29). Catalysed by phosphatidylserine synthase 2: 116924944.
  ADP <=> ATP. ATP + NDP <=> ADP + Nucleoside triphosphate (R00331, EC 2.7.4.6). Catalysed by nucleoside-diphosphate kinase: nmdyn-D7 (116921756), 116922262, awd (116931056), 123471029.
  L-Ornithine <=> L-Glutamate 5-semialdehyde. L-Ornithine + 2-Oxoglutarate <=> L-Glutamate 5-semialdehyde + L-Glutamate (R00667, EC 2.6.1.13). Catalysed by ornithine--oxo-acid transaminase: Oat (116916708), 123468648.
  L-Glutamate 5-semialdehyde <=> L-Glutamyl 5-phosphate. L-Glutamate 5-semialdehyde + Orthophosphate + NADP+ <=> L-Glutamyl 5-phosphate + NADPH + H+ (R03313, EC 1.2.1.41). Catalysed by delta-1-pyrroline-5-carboxylate synthetase: P5CS.
  L-Ornithine <=> Putrescine. L-Ornithine <=> Putrescine + CO2 (R00670, EC 4.1.1.17). Catalysed by ornithine decarboxylase: 116919235.
  S-Adenosylmethioninamine + Putrescine <=> Spermidine. S-Adenosylmethioninamine + Putrescine <=> 5'-Methylthioadenosine + Spermidine (R01920, EC 2.5.1.16). Catalysed by spermidine synthase: SpdS (116928026).
  sn-Glycerol 3-phosphate <=> Glycerone phosphate. sn-Glycerol 3-phosphate + NAD+ <=> Glycerone phosphate + NADH + H+ (R00842, EC 1.1.1.8). Catalysed by glycerol-3-phosphate dehydrogenase (NAD+): Gpdh1 (116922577).
  sn-Glycerol 3-phosphate <=> Glycerone phosphate. sn-Glycerol 3-phosphate + FAD <=> Glycerone phosphate + FADH2 (R00848, EC 1.1.5.3). Catalysed by glycerol-3-phosphate dehydrogenase: Gpo1 (116929249).
  sn-Glycerol 3-phosphate <=> 1-Acyl-sn-glycerol 3-phosphate. sn-Glycerol 3-phosphate + Acyl-CoA <=> 1-Acyl-sn-glycerol 3-phosphate + CoA (R00851, EC 2.3.1.15). Catalysed by glycerol-3-phosphate O-acyltransferase 1/2: 116919007; glycerol-3-phosphate O-acyltransferase 3/4: Gpat4 (116921752).
  D-Ribulose 5-phosphate <=> D-Xylulose 5-phosphate (R01529, EC 5.1.3.1). Catalysed by ribulose-phosphate 3-epimerase: 116928314, 123475211.
  4-Hydroxy-3-polyprenylbenzoate <=> 3,4-Dihydroxy-5-polyprenylbenzoate. 4-Hydroxy-3-polyprenylbenzoate + 2 Reduced [2Fe-2S] ferredoxin + Oxygen + 2 H+ <=> 3,4-Dihydroxy-5-polyprenylbenzoate + 2 Oxidized [2Fe-2S] ferredoxin + H2O (R08770, EC 1.14.15.45). Catalysed by 4-hydroxy-3-polyprenylbenzoate 5-hydroxylase / 2-methoxy-6-polyprenylphenol 4-hydroxylase: 116935476, 123470200.
  3,4-Dihydroxy-5-polyprenylbenzoate <=> 3-Methoxy-4-hydroxy-5-polyprenylbenzoate. 3,4-Dihydroxy-5-polyprenylbenzoate + S-Adenosyl-L-methionine <=> 3-Methoxy-4-hydroxy-5-polyprenylbenzoate + S-Adenosyl-L-homocysteine (R08771, EC 2.1.1.114). Catalysed by polyprenyldihydroxybenzoate methyltransferase / 3-demethylubiquinol 3-O-methyltransferase: 116917670, 116917672.
  3-Methoxy-4-hydroxy-5-polyprenylbenzoate <=> 2-Polyprenyl-6-methoxyphenol. 3-Methoxy-4-hydroxy-5-polyprenylbenzoate <=> 2-Polyprenyl-6-methoxyphenol + CO2 (R08772, EC 4.1.1.130). Catalysed by 4-hydroxy-3-methoxy-5-polyprenylbenzoate decarboxylase: Coq4 (116919900).
  2-Polyprenyl-6-methoxyphenol <=> 2-Polyprenyl-6-methoxy-1,4-benzoquinone. 2-Polyprenyl-6-methoxyphenol + Oxygen <=> 2-Polyprenyl-6-methoxy-1,4-benzoquinone + H2O (R08773, EC 1.14.13.-). Catalysed by 4-hydroxy-3-polyprenylbenzoate 5-hydroxylase / 2-methoxy-6-polyprenylphenol 4-hydroxylase: 116935476, 123470200.
  2-Polyprenyl-6-methoxy-1,4-benzoquinone <=> 2-Polyprenyl-3-methyl-6-methoxy-1,4-benzoquinone. 2-Polyprenyl-6-methoxy-1,4-benzoquinone + S-Adenosyl-L-methionine <=> 2-Polyprenyl-3-methyl-6-methoxy-1,4-benzoquinone + S-Adenosyl-L-homocysteine (R08774). Catalysed by 2-methoxy-6-polyprenyl-1,4-benzoquinol methylase: Coq5.
  2-Polyprenyl-3-methyl-5-hydroxy-6-methoxy-1,4-benzoquinone <=> Ubiquinone. 2-Polyprenyl-3-methyl-5-hydroxy-6-methoxy-1,4-benzoquinone + S-Adenosyl-L-methionine <=> Ubiquinone + S-Adenosyl-L-homocysteine (R08781, EC 2.1.1.64). Catalysed by polyprenyldihydroxybenzoate methyltransferase / 3-demethylubiquinol 3-O-methyltransferase: 116917670, 116917672.
  2-Polyprenyl-3-methyl-6-methoxy-1,4-benzoquinone <=> 2-Polyprenyl-3-methyl-5-hydroxy-6-methoxy-1,4-benzoquinone. 2-Polyprenyl-3-methyl-6-methoxy-1,4-benzoquinone + NADH + Oxygen <=> 2-Polyprenyl-3-methyl-5-hydroxy-6-methoxy-1,4-benzoquinone + NAD+ + H2O (R13408, EC 1.14.13.253). Catalysed by 3-demethoxyubiquinone 3-hydroxylase (NADH): 116917707, 123470270.
  D-Fructose 6-phosphate <=> D-Fructose 1,6-bisphosphate. ATP + D-Fructose 6-phosphate <=> ADP + D-Fructose 1,6-bisphosphate (R00756, EC 2.7.1.11). Catalysed by 6-phosphofructokinase 1: Pfk (116929949).
  D-Fructose 1,6-bisphosphate <=> Glycerone phosphate + D-Glyceraldehyde 3-phosphate (R01068, EC 4.1.2.13). Catalysed by fructose-bisphosphate aldolase, class I: Ald1 (116923654).
  D-Glyceraldehyde 3-phosphate <=> Glycerone phosphate (R01015, EC 5.3.1.1). Catalysed by triosephosphate isomerase (TIM): Tpi (116915967).
  D-Glyceraldehyde 3-phosphate <=> 3-Phospho-D-glyceroyl phosphate. D-Glyceraldehyde 3-phosphate + Orthophosphate + NAD+ <=> 3-Phospho-D-glyceroyl phosphate + NADH + H+ (R01061, EC 1.2.1.12). Catalysed by glyceraldehyde 3-phosphate dehydrogenase (phosphorylating): 116919264.
  D-Glyceraldehyde 3-phosphate + D-Fructose 6-phosphate <=> D-Erythrose 4-phosphate + D-Xylulose 5-phosphate. D-Fructose 6-phosphate + D-Glyceraldehyde 3-phosphate <=> D-Erythrose 4-phosphate + D-Xylulose 5-phosphate (R01067, EC 2.2.1.1). Catalysed by transketolase: 116927970.
  D-Glyceraldehyde 3-phosphate + Sedoheptulose 7-phosphate <=> D-Xylulose 5-phosphate + D-Ribose 5-phosphate. Sedoheptulose 7-phosphate + D-Glyceraldehyde 3-phosphate <=> D-Ribose 5-phosphate + D-Xylulose 5-phosphate (R01641, EC 2.2.1.1). Catalysed by transketolase: 116927970.
  D-Ribose 5-phosphate <=> 5-Phospho-alpha-D-ribose 1-diphosphate. ATP + D-Ribose 5-phosphate <=> AMP + 5-Phospho-alpha-D-ribose 1-diphosphate (R01049, EC 2.7.6.1). Catalysed by ribose-phosphate pyrophosphokinase: Prps (116936570).
  D-Ribose 5-phosphate <=> D-Ribulose 5-phosphate (R01056, EC 5.3.1.6). Catalysed by ribose 5-phosphate isomerase A: Rpi (116931657).
  D-Glyceraldehyde 3-phosphate + Sedoheptulose 7-phosphate <=> D-Erythrose 4-phosphate + D-Fructose 6-phosphate. Sedoheptulose 7-phosphate + D-Glyceraldehyde 3-phosphate <=> D-Erythrose 4-phosphate + D-Fructose 6-phosphate (R08575, EC 2.2.1.2). Catalysed by transaldolase: Taldo (116917564).
  D-Fructose 6-phosphate <=> D-Fructose 1,6-bisphosphate. D-Fructose 1,6-bisphosphate + H2O <=> D-Fructose 6-phosphate + Orthophosphate (R00762, EC 3.1.3.11). Catalysed by fructose-1,6-bisphosphatase I: fbp (116916735).
  L-2-Aminoadipate <=> 2-Oxoadipate. L-2-Aminoadipate + 2-Oxoglutarate <=> 2-Oxoadipate + L-Glutamate (R01939, EC 2.6.1.39). Catalysed by kynurenine/2-aminoadipate aminotransferase: 116919072.
  2-Oxoadipate <=> Glutaryl-CoA. 2-Oxoadipate + CoA + NAD+ <=> Glutaryl-CoA + CO2 + NADH + H+ (R01933, EC 1.2.1.-). Catalysed by dihydrolipoyl dehydrogenase: 116925843; 2-oxoglutarate dehydrogenase E2 component (dihydrolipoamide succinyltransferase): 116915995; 2-oxoadipate dehydrogenase E1 component: 116926291.
  Glutaryl-CoA <=> Crotonoyl-CoA. Glutaryl-CoA + Electron-transferring flavoprotein <=> Crotonoyl-CoA + Reduced electron-transferring flavoprotein + CO2 (R02488, EC 1.3.8.6). Catalysed by glutaryl-CoA dehydrogenase: 116927958.
  L-2-Aminoadipate 6-semialdehyde <=> N6-(L-1,3-Dicarboxypropyl)-L-lysine. N6-(L-1,3-Dicarboxypropyl)-L-lysine + NAD+ + H2O <=> L-Glutamate + L-2-Aminoadipate 6-semialdehyde + NADH + H+ (R02313, EC 1.5.1.9). Catalysed by alpha-aminoadipic semialdehyde synthase: 116929230, 123475612.
  N6-(L-1,3-Dicarboxypropyl)-L-lysine <=> L-Lysine. N6-(L-1,3-Dicarboxypropyl)-L-lysine + NADP+ + H2O <=> L-Lysine + 2-Oxoglutarate + NADPH + H+ (R00716, EC 1.5.1.8). Catalysed by alpha-aminoadipic semialdehyde synthase: 116929230, 123475612.
  L-2-Aminoadipate <=> L-2-Aminoadipate 6-semialdehyde. L-2-Aminoadipate 6-semialdehyde + NAD+ + H2O <=> L-2-Aminoadipate + NADH + H+ (R03102, EC 1.2.1.31). Catalysed by aldehyde dehydrogenase family 7 member A1: Aldh7A1.
  L-2-Aminoadipate <=> L-2-Aminoadipate 6-semialdehyde. L-2-Aminoadipate 6-semialdehyde + NADP+ + H2O <=> L-2-Aminoadipate + NADPH + H+ (R03103, EC 1.2.1.31). Catalysed by aldehyde dehydrogenase family 7 member A1: Aldh7A1.
  Cephalosporin C <=> (7R)-7-(5-Carboxy-5-oxopentanoyl)aminocephalosporinate. Cephalosporin C + H2O + Oxygen <=> (7R)-7-(5-Carboxy-5-oxopentanoyl)aminocephalosporinate + Ammonia + Hydrogen peroxide (R07400, EC 1.4.3.3). Catalysed by D-amino-acid oxidase: Daao2 (116929004).
  S-Adenosyl-L-methionine <=> S-Adenosylmethioninamine. S-Adenosyl-L-methionine + H+ <=> S-Adenosylmethioninamine + CO2 (R00178, EC 4.1.1.50). Catalysed by S-adenosylmethionine decarboxylase: SamDC (116924846).
  L-Arginine <=> Urea + L-Ornithine. L-Arginine + H2O <=> L-Ornithine + Urea (R00551, EC 3.5.3.1). Catalysed by arginase: arg (116915910).
  L-Arginine <=> L-Citrulline. 2 L-Arginine + 4 Oxygen + 3 NADPH + 3 H+ <=> 2 Nitric oxide + 2 L-Citrulline + 3 NADP+ + 4 H2O (R00557, EC 1.14.13.39). Catalysed by nitric-oxide synthase, brain: Nos (116928975); nitric-oxide synthase, inducible: 116926468.
  Propanoyl-CoA <=> (S)-Methylmalonyl-CoA. ATP + Propanoyl-CoA + HCO3- <=> ADP + Orthophosphate + (S)-Methylmalonyl-CoA (R01859, EC 6.4.1.3). Catalysed by propionyl-CoA carboxylase alpha subunit: 116917856, 123469790; propionyl-CoA carboxylase beta subunit: 116927403.
  Isocitrate <=> 2-Oxoglutarate. Isocitrate + NAD+ <=> 2-Oxoglutarate + CO2 + NADH + H+ (R00709, EC 1.1.1.41). Catalysed by isocitrate dehydrogenase (NAD+): Idh3b (116927292), 116927906, Idh3a (116932081).
  Isocitrate <=> Oxalosuccinate. Isocitrate + NADP+ <=> Oxalosuccinate + NADPH + H+ (R01899, EC 1.1.1.42). Catalysed by isocitrate dehydrogenase: Idh (116918845), 116928614.
  Oxalosuccinate <=> 2-Oxoglutarate. Oxalosuccinate <=> 2-Oxoglutarate + CO2 (R00268, EC 1.1.1.42). Catalysed by isocitrate dehydrogenase: Idh, 116928614.
  (S)-Malate <=> Fumarate. (S)-Malate <=> Fumarate + H2O (R01082, EC 4.2.1.2). Catalysed by fumarate hydratase, class II: 116919605, 123469469.
  D-Glucose 1-phosphate <=> alpha-D-Glucose 6-phosphate (R00959, EC 5.4.2.2). Catalysed by phosphoglucomutase: Pgm1 (116924905); phosphoglucomutase / phosphopentomutase: 116934804, 123469359.
  alpha-D-Glucose 6-phosphate <=> beta-D-Glucose 6-phosphate (R02739, EC 5.1.3.15, 5.3.1.9). Catalysed by glucose-6-phosphate 1-epimerase: 116931827; glucose-6-phosphate isomerase: Pgi (116935227).
  beta-D-Glucose 6-phosphate <=> D-Glucono-1,5-lactone 6-phosphate. beta-D-Glucose 6-phosphate + NADP+ <=> D-Glucono-1,5-lactone 6-phosphate + NADPH + H+ (R02736, EC 1.1.1.363, 1.1.1.49). Catalysed by glucose-6-phosphate 1-dehydrogenase: Zw (116926732).
  D-Glucono-1,5-lactone 6-phosphate <=> 6-Phospho-D-gluconate. D-Glucono-1,5-lactone 6-phosphate + H2O <=> 6-Phospho-D-gluconate (R02035, EC 3.1.1.31). Catalysed by 6-phosphogluconolactonase: 116927187.
  6-Phospho-D-gluconate <=> D-Ribulose 5-phosphate. 6-Phospho-D-gluconate + NADP+ <=> D-Ribulose 5-phosphate + CO2 + NADPH + H+ (R01528, EC 1.1.1.44). Catalysed by 6-phosphogluconate dehydrogenase: 116926361, Pgd (116929382).
  6-Phospho-D-gluconate <=> D-Ribulose 5-phosphate. 6-Phospho-D-gluconate + NAD+ <=> D-Ribulose 5-phosphate + CO2 + NADH + H+ (R10221, EC 1.1.1.343). Catalysed by 6-phosphogluconate dehydrogenase: 116926361, Pgd.
  beta-D-Glucose 6-phosphate <=> D-Glucono-1,5-lactone 6-phosphate. beta-D-Glucose 6-phosphate + NAD+ <=> D-Glucono-1,5-lactone 6-phosphate + NADH + H+ (R10907, EC 1.1.1.363). Catalysed by glucose-6-phosphate 1-dehydrogenase: Zw.
  alpha-D-Glucose 6-phosphate <=> beta-D-Fructose 6-phosphate (R02740, EC 5.3.1.9). Catalysed by glucose-6-phosphate isomerase: Pgi.
  alpha-D-Glucose 6-phosphate <=> D-Fructose 6-phosphate (R13199, EC 5.3.1.9). Catalysed by glucose-6-phosphate isomerase: Pgi.
  D-Glucose 1-phosphate <=> D-Glucose 6-phosphate (R08639, EC 5.4.2.2). Catalysed by phosphoglucomutase: Pgm1.
  D-Glucose 6-phosphate <=> D-Glucose. ATP + D-Glucose <=> ADP + D-Glucose 6-phosphate (R00299, EC 2.7.1.1). Catalysed by hexokinase: Hex-A (116918335), 116930082.
  D-Glucose 6-phosphate <=> D-Glucose. D-Glucose 6-phosphate + H2O <=> D-Glucose + Orthophosphate (R00303, EC 3.1.3.9). Catalysed by glucose-6-phosphatase: 116935216, 116935238, 116935247.
  D-Glucose 6-phosphate <=> D-Fructose 6-phosphate (R00771, EC 5.3.1.9). Catalysed by glucose-6-phosphate isomerase: Pgi.
  D-Glucose 6-phosphate <=> 1D-myo-Inositol 3-phosphate (R07324, EC 5.5.1.4). Catalysed by myo-inositol-1-phosphate synthase: Inos (116916686).
  1D-myo-Inositol 3-phosphate <=> myo-Inositol. 1D-myo-Inositol 3-phosphate + H2O <=> myo-Inositol + Orthophosphate (R01187, EC 3.1.3.25). Catalysed by myo-inositol-1(or 4)-monophosphatase: 116916754.
  Starch <=> D-Glucose 1-phosphate. Starch + Orthophosphate <=> Amylose + D-Glucose 1-phosphate (R02111, EC 2.4.1.1). Catalysed by glycogen phosphorylase: 116931995; glycogen debranching enzyme: 116917426.
  Starch <=> Maltose + Dextrin. Starch <=> Dextrin + Maltose (R02112, EC 3.2.1.1). Catalysed by alpha-amylase: 116915920, 116916653, 116925876, 116932150, 116935000.
  Maltodextrin <=> Maltose. Maltodextrin + H2O <=> Maltose (R11262, EC 3.2.1.1). Catalysed by alpha-amylase: 116915920, 116916653, 116925876, 116932150, 116935000.
  alpha,alpha-Trehalose <=> D-Glucose. alpha,alpha-Trehalose + H2O <=> 2 D-Glucose (R00010, EC 3.2.1.28). Catalysed by alpha,alpha-trehalase: 116924672, 116926483.
  Succinate <=> Succinyl-CoA. GTP + Succinate + CoA <=> GDP + Orthophosphate + Succinyl-CoA (R00432, EC 6.2.1.4). Catalysed by succinyl-CoA synthetase alpha subunit: 116927130; succinyl-CoA synthetase beta subunit: ScsbetaA (116923549), ScsbetaG (116930929).
  Succinate <=> Succinyl-CoA. ITP + Succinate + CoA <=> IDP + Orthophosphate + Succinyl-CoA (R00727, EC 6.2.1.4). Catalysed by succinyl-CoA synthetase alpha subunit: 116927130; succinyl-CoA synthetase beta subunit: ScsbetaA, ScsbetaG.
  Succinate <=> Fumarate. Quinone + Succinate <=> Hydroquinone + Fumarate (R02164, EC 1.3.5.1). Catalysed by succinate dehydrogenase (ubiquinone) flavoprotein subunit: SdhA (116921459); succinate dehydrogenase (ubiquinone) iron-sulfur subunit: SdhB (116918443); succinate dehydrogenase (ubiquinone) cytochrome b560 subunit: 116925893, 116928989; succinate dehydrogenase (ubiquinone) membrane anchor subunit: SdhD (116920801).
  L-Threonine <=> Glycine. L-Threonine <=> Glycine + Acetaldehyde (R00751, EC 4.1.2.48). Catalysed by threonine aldolase: 116927375.
  L-Threonine <=> 2-Oxobutanoate. L-Threonine <=> 2-Oxobutanoate + Ammonia (R00996, EC 4.3.1.19). Catalysed by threonine dehydratase: 116925392.
  Fe-coproporphyrin III <=> Coproporphyrin III. Fe-coproporphyrin III + 2 H+ <=> Coproporphyrin III + Fe2+ (R11329, EC 4.99.1.9). Catalysed by protoporphyrin/coproporphyrin ferrochelatase: FeCH.
  Aminofructose 6-phosphate <=> Iminoerythrose 4-phosphate. Aminofructose 6-phosphate + D-Ribose 5-phosphate <=> Iminoerythrose 4-phosphate + Sedoheptulose 7-phosphate (R06590, EC 2.2.1.1). Catalysed by transketolase: 116927970.
  AMP <=> ADP. ADP + H2O <=> AMP + Orthophosphate (R00122, EC 3.6.1.5). Catalysed by apyrase: 116927395.
  AMP <=> ADP. ATP + AMP <=> 2 ADP (R00127, EC 2.7.4.3). Catalysed by adenylate kinase: Ak1 (116929481), Ak2 (123475324); adenylate kinase: Ak6 (116921009), 116930707, 123477579.
  AMP <=> IMP. AMP + H2O <=> IMP + Ammonia (R00181, EC 3.5.4.6). Catalysed by AMP deaminase: 116935145.
  IMP <=> Xanthosine 5'-phosphate. IMP + NAD+ + H2O <=> Xanthosine 5'-phosphate + NADH + H+ (R01130, EC 1.1.1.205). Catalysed by IMP dehydrogenase: ras (116925430).
  Xanthosine 5'-phosphate <=> Xanthine. Xanthosine 5'-phosphate + Diphosphate <=> Xanthine + 5-Phospho-alpha-D-ribose 1-diphosphate (R02142, EC 2.4.2.8). Catalysed by hypoxanthine phosphoribosyltransferase: 116936031.
  Xanthosine 5'-phosphate <=> Xanthosine. Xanthosine 5'-phosphate + H2O <=> Xanthosine + Orthophosphate (R02719, EC 3.1.3.5). Catalysed by 5'-nucleotidase: 116916028, 116916029, Nt5b (116922052); 5'-nucleotidase: 116921741, 116928089, 123474580.
  Xanthosine <=> Xanthine. Xanthosine + Orthophosphate <=> Xanthine + alpha-D-Ribose 1-phosphate (R02297, EC 2.4.2.1). Catalysed by purine-nucleoside phosphorylase: 116916489.
  AMP <=> ADP. Nucleoside triphosphate + AMP <=> NDP + ADP (R00333, EC 2.7.4.10). Catalysed by nucleoside-triphosphate--adenylate kinase: Ak3 (116926435).
  L-Asparagine <=> L-Aspartate. L-Asparagine + H2O <=> L-Aspartate + Ammonia (R00485, EC 3.5.1.1). Catalysed by L-asparaginase / beta-aspartyl-peptidase: 116916739, 116931248.
  Sulfate <=> Adenylyl sulfate. ATP + Sulfate <=> Diphosphate + Adenylyl sulfate (R00529, EC 2.7.7.4). Catalysed by 3'-phosphoadenosine 5'-phosphosulfate synthase: 116922441, 116922445, 116923539.
  N-Acetylornithine <=> L-Ornithine. N-Acetylornithine + H2O <=> Acetate + L-Ornithine (R00669, EC 3.5.1.14). Catalysed by aminoacylase: 116924907.
  (S)-Lactate <=> Pyruvate. (S)-Lactate + NAD+ <=> Pyruvate + NADH + H+ (R00703, EC 1.1.1.27). Catalysed by L-lactate dehydrogenase: 116924951, 116925001, 116925002.
  Ethanol <=> Acetaldehyde. Ethanol + NADP+ <=> Acetaldehyde + NADPH + H+ (R00746, EC 1.1.1.2). Catalysed by alcohol dehydrogenase (NADP+): 116915759, 116926692, 116931900, 116936513.
  Ethanol <=> Acetaldehyde. Ethanol + NAD+ <=> Acetaldehyde + NADH + H+ (R00754, EC 1.1.1.1). Catalysed by S-(hydroxymethyl)glutathione dehydrogenase / alcohol dehydrogenase: Fdh (116925441).
  L-Leucine <=> 4-Methyl-2-oxopentanoate. L-Leucine + 2-Oxoglutarate <=> 4-Methyl-2-oxopentanoate + L-Glutamate (R01090, EC 2.6.1.42). Catalysed by branched-chain amino acid aminotransferase: 116935120, 123476796.
  Butanoyl-CoA <=> Crotonoyl-CoA. Butanoyl-CoA + FAD <=> FADH2 + Crotonoyl-CoA (R01175, EC 1.3.8.1, 1.3.8.7). Catalysed by butyryl-CoA dehydrogenase: Arc42 (116921287); acyl-CoA dehydrogenase: Mcad (116926176), 116927374; short-chain 2-methylacyl-CoA dehydrogenase: 116927994.
  alpha-D-Glucose <=> beta-D-Glucose (R01602, EC 5.1.3.3). Catalysed by aldose 1-epimerase: 116918748, 116919295.
  beta-D-Glucose <=> beta-D-Glucose 6-phosphate. ATP + beta-D-Glucose <=> ADP + beta-D-Glucose 6-phosphate (R01600, EC 2.7.1.1). Catalysed by hexokinase: Hex-A, 116930082.
  alpha-D-Glucose <=> alpha-D-Glucose 6-phosphate. ATP + alpha-D-Glucose <=> ADP + alpha-D-Glucose 6-phosphate (R01786, EC 2.7.1.1). Catalysed by hexokinase: Hex-A, 116930082.
  (S)-3-Hydroxybutanoyl-CoA <=> Acetoacetyl-CoA. (S)-3-Hydroxybutanoyl-CoA + NAD+ <=> Acetoacetyl-CoA + NADH + H+ (R01975, EC 1.1.1.35). Catalysed by 3-hydroxyacyl-CoA dehydrogenase: 116920848.
  2-Hexaprenyl-3-methyl-5-hydroxy-6-methoxy-1,4-benzoquinone <=> Ubiquinone-6. 2-Hexaprenyl-3-methyl-5-hydroxy-6-methoxy-1,4-benzoquinone + S-Adenosyl-L-methionine <=> Ubiquinone-6 + S-Adenosyl-L-homocysteine (R02175, EC 2.1.1.64). Catalysed by polyprenyldihydroxybenzoate methyltransferase / 3-demethylubiquinol 3-O-methyltransferase: 116917670, 116917672.
  Bilirubin <=> Bilirubin beta-diglucuronide. 2 UDP-glucuronate + Bilirubin <=> 2 UDP + Bilirubin beta-diglucuronide (R02389, EC 2.4.1.17). Catalysed by glucuronosyltransferase: 116928516, 116928521, 116929347, 116929349, 123475323.
  Bilirubin beta-diglucuronide <=> D-Urobilinogen. Bilirubin beta-diglucuronide + 2 H2O + 3 Reduced acceptor <=> D-Urobilinogen + 2 D-Glucuronate + 3 Acceptor (R04979, EC 3.2.1.31). Catalysed by beta-glucuronidase: 116926679.
  Bilirubin <=> Biliverdin. Bilirubin + NAD+ <=> Biliverdin + NADH + H+ (R02391, EC 1.3.1.24). Catalysed by biliverdin reductase / flavin reductase: 116929398.
  Bilirubin <=> Biliverdin. Bilirubin + NADP+ <=> Biliverdin + NADPH + H+ (R02393, EC 1.3.1.24). Catalysed by biliverdin reductase / flavin reductase: 116929398.
  Long-chain acyl-CoA <=> Long-chain alcohol. Long-chain acyl-CoA + 2 NADPH + 2 H+ <=> Long-chain alcohol + 2 NADP+ + CoA (R10104, EC 1.2.1.84). Catalysed by alcohol-forming fatty acyl-CoA reductase: 116916574, 116916575, 116916577, 116917209, 116917210, 116917675, 116918034, 116923545, 116925806.
  (S)-3-Hydroxybutanoyl-CoA <=> Crotonoyl-CoA. (S)-3-Hydroxybutanoyl-CoA <=> Crotonoyl-CoA + H2O (R03026, EC 4.2.1.17). Catalysed by enoyl-CoA hydratase: Echs1 (116927311); enoyl-CoA hydratase / long-chain 3-hydroxyacyl-CoA dehydrogenase: 116935944, 123477457.
  (S)-2-Methylbutanoyl-CoA <=> 2-Methylbut-2-enoyl-CoA. (S)-2-Methylbutanoyl-CoA + Acceptor <=> 2-Methylbut-2-enoyl-CoA + Reduced acceptor (R03172, EC 1.3.8.1, 1.3.8.5, 1.3.8.7). Catalysed by butyryl-CoA dehydrogenase: Arc42; acyl-CoA dehydrogenase: Mcad, 116927374; short-chain 2-methylacyl-CoA dehydrogenase: 116927994.
  Links (S)-2-Methylbutanoyl-CoA and CoA. (S)-2-Methylbutanoyl-CoA + Enzyme N6-(dihydrolipoyl)lysine <=> CoA + [Dihydrolipoyllysine-residue (2-methylpropanoyl)transferase] S-(2-methylbutanoyl)dihydrolipoyllysine (R03174, EC 2.3.1.168). Catalysed by 2-oxoisovalerate dehydrogenase E2 component (dihydrolipoyl transacylase): Dbct (116921901).
  1-(5'-Phosphoribosyl)-5-amino-4-(N-succinocarboxamide)-imidazole <=> 1-(5'-Phosphoribosyl)-5-amino-4-imidazolecarboxamide. 1-(5'-Phosphoribosyl)-5-amino-4-(N-succinocarboxamide)-imidazole <=> Fumarate + 1-(5'-Phosphoribosyl)-5-amino-4-imidazolecarboxamide (R04559, EC 4.3.2.2). Catalysed by adenylosuccinate lyase: Adsl (116931043).
  (2S,3S)-3-Hydroxy-2-methylbutanoyl-CoA <=> 2-Methylacetoacetyl-CoA. (2S,3S)-3-Hydroxy-2-methylbutanoyl-CoA + NAD+ <=> 2-Methylacetoacetyl-CoA + NADH + H+ (R04203, EC 1.1.1.178, 1.1.1.35). Catalysed by 3-hydroxyacyl-CoA dehydrogenase: 116920848; 3-hydroxyacyl-CoA dehydrogenase / 3-hydroxy-2-methylbutyryl-CoA dehydrogenase: scu (116919773).
  (2S,3S)-3-Hydroxy-2-methylbutanoyl-CoA <=> 2-Methylbut-2-enoyl-CoA. (2S,3S)-3-Hydroxy-2-methylbutanoyl-CoA <=> 2-Methylbut-2-enoyl-CoA + H2O (R04204, EC 4.2.1.17). Catalysed by enoyl-CoA hydratase: Echs1; enoyl-CoA hydratase / long-chain 3-hydroxyacyl-CoA dehydrogenase: 116935944, 123477457.
  Chlorophyllide <=> Chlorophyll a. Chlorophyll a + H2O <=> Chlorophyllide + Phytol (R05618, EC 3.1.1.14). Catalysed by chlorophyllase: 116931126, 116931128.
  Chlorophyllide b <=> Chlorophyll b. Chlorophyll b + H2O <=> Chlorophyllide b + Phytol (R09068, EC 3.1.1.14). Catalysed by chlorophyllase: 116931126, 116931128.
  Lathosterol <=> 7-Dehydrocholesterol. Lathosterol + 2 Ferrocytochrome b5 + Oxygen + 2 H+ <=> 7-Dehydrocholesterol + 2 Ferricytochrome b5 + 2 H2O (R07215, EC 1.14.19.20). Catalysed by Delta7-sterol 5-desaturase: 116920244, 116931897.
  1,7-Dimethylxanthine <=> 1,7-Dimethyluric acid. 1,7-Dimethylxanthine + Oxygen + H2O <=> 1,7-Dimethyluric acid + Hydrogen peroxide (R07977, EC 1.17.3.2). Catalysed by xanthine dehydrogenase/oxidase: 116932201, ry (116935997).
  Very-long-chain (3R)-3-hydroxyacyl-CoA <=> Very-long-chain 3-oxoacyl-CoA. Very-long-chain (3R)-3-hydroxyacyl-CoA + NADP+ <=> Very-long-chain 3-oxoacyl-CoA + NADPH + H+ (R10826, EC 1.1.1.330). Catalysed by 17beta-estradiol 17-dehydrogenase / very-long-chain 3-oxoacyl-CoA reductase: 116924494, 116924495, 116924502, 116924507, 116930314, 116930316, 116930378.
  Very-long-chain (3R)-3-hydroxyacyl-CoA <=> Very-long-chain trans-2,3-dehydroacyl-CoA. Very-long-chain (3R)-3-hydroxyacyl-CoA <=> Very-long-chain trans-2,3-dehydroacyl-CoA + H2O (R10827, EC 4.2.1.134). Catalysed by very-long-chain (3R)-3-hydroxyacyl-CoA dehydratase: Hacd1 (116931931), Hacd2 (116936297).
  Very-long-chain trans-2,3-dehydroacyl-CoA <=> Very-long-chain acyl-CoA. Very-long-chain acyl-CoA + NADP+ <=> Very-long-chain trans-2,3-dehydroacyl-CoA + NADPH + H+ (R10828, EC 1.3.1.93). Catalysed by very-long-chain enoyl-CoA reductase: Sc2 (116917298).
  UDP-glucose <=> D-Glucose 1-phosphate. UDP-glucose + H2O <=> UMP + D-Glucose 1-phosphate (R00287, EC 3.6.1.9). Catalysed by ectonucleotide pyrophosphatase/phosphodiesterase family member 1/3: 116917234, 116918600, 116918601.
  UDP-glucose <=> D-Glucose 1-phosphate. UTP + D-Glucose 1-phosphate <=> Diphosphate + UDP-glucose (R00289, EC 2.7.7.9). Catalysed by UTP--glucose-1-phosphate uridylyltransferase: 116927191, 116933545.
  UDP-glucose <=> Amylose. UDP-glucose + Amylose <=> UDP + Amylose (R00292, EC 2.4.1.11). Catalysed by glycogen synthase: GlyS (116925118); glycogenin: Gyg (116926218).
  D-Fructose <=> D-Fructose 6-phosphate. ATP + D-Fructose <=> ADP + D-Fructose 6-phosphate (R00760, EC 2.7.1.1). Catalysed by hexokinase: Hex-A, 116930082.
  Sucrose <=> D-Fructose. Sucrose + H2O <=> D-Fructose + D-Glucose (R00801, EC 3.2.1.20). Catalysed by alpha-glucosidase: 116922786, 116922834, 116929642, 116930843, 116930844; lysosomal alpha-glucosidase: 116919111.
  UDP-glucose <=> alpha,alpha'-Trehalose 6-phosphate. UDP-glucose + alpha-D-Glucose 6-phosphate <=> UDP + alpha,alpha'-Trehalose 6-phosphate (R02737, EC 2.4.1.15). Catalysed by trehalose 6-phosphate synthase/phosphatase: 116917833, 116919140, 116926296.
  alpha,alpha'-Trehalose 6-phosphate <=> alpha,alpha-Trehalose. alpha,alpha'-Trehalose 6-phosphate + H2O <=> alpha,alpha-Trehalose + Orthophosphate (R02778, EC 3.1.3.12). Catalysed by trehalose 6-phosphate synthase/phosphatase: 116917833, 116919140, 116926296.
  (S)-3-Methyl-2-oxopentanoic acid + Enzyme N6-(lipoyl)lysine <=> [Dihydrolipoyllysine-residue (2-methylpropanoyl)transferase] S-(2-methylbutanoyl)dihydrolipoyllysine + CO2 (R04225, EC 1.2.4.4). Catalysed by 2-oxoisovalerate dehydrogenase E1 component subunit alpha: BckdhA (116928769); 2-oxoisovalerate dehydrogenase E1 component subunit beta: BckdhB (116924860).
  Episterol + 2 Ferrocytochrome b5 + Oxygen + 2 H+ <=> 5,7,24(28)-Ergostatrienol + 2 Ferricytochrome b5 + 2 H2O (R07505). Catalysed by Delta7-sterol 5-desaturase: 116920244, 116931897.
  Enzyme N6-(dihydrolipoyl)lysine + NAD+ <=> Enzyme N6-(lipoyl)lysine + NADH + H+ (R07618, EC 1.8.1.4). Catalysed by dihydrolipoyl dehydrogenase: 116925843.

Other genes on the map:
  116919669: pyruvate dehydrogenase protein X component, mitochondrial [K13997]
  116936424: inositol monophosphatase 3 [K15759; EC 3.1.3.7]

This pathway is Biosynthesis of secondary metabolites - Daphnia magna (water flea).
KEGG pathway dmk01110
